# Cardiolipin Biosynthesis CL(a-13:0/i-13:0/i-17:0/i-22:0)[rac] (SMP0556850)

Organism: Bos taurus
Category: Metabolite Pathway / Metabolic
Propagated by homology from SMP0379707

## Reactions among these elements
1. Dihydroxyacetone phosphate + NADH => Glycerol 3-phosphate + NAD; catalysed by Glycerol-3-phosphate dehydrogenase [NAD(+)], cytoplasmic (GPD1)
2. Anteisotridecanoyl-CoA + Glycerol 3-phosphate => Coenzyme A + LysoPA(a-13:0/0:0); catalysed by Glycerol-3-phosphate acyltransferase
3. LysoPA(a-13:0/0:0) + Isotridecanoyl-CoA => PA(a-13:0/i-13:0) + Coenzyme A; catalysed by 1-Acyl-sn-glycerol-3-phosphate acyltransferase epsilon
4. Cytidine triphosphate + PA(a-13:0/i-13:0) => Pyrophosphate + CDP-DG(a-13:0/i-13:0); catalysed by Phosphatidate cytidylyltransferase 2
5. CDP-DG(a-13:0/i-13:0) + Glycerol 3-phosphate => PGP(a-13:0/i-13:0) + Cytidine monophosphate; catalysed by CDP-diacylglycerol--glycerol-3-phosphate 3-phosphatidyltransferase, mitochondrial

## Proteins
Glycerol-3-phosphate dehydrogenase [NAD(+)], cytoplasmic (GPD1, Q5EA88); Glycerol-3-phosphate dehydrogenase [NAD(+)], cytoplasmic (GPD1, Q2HJE6); Phosphatidate cytidylyltransferase 2 (CDS2, A0JNC1); CDP-diacylglycerol--glycerol-3-phosphate 3-phosphatidyltransferase, mitochondrial (PGS1, Q2KJ28); Glycerol-3-phosphate acyltransferase; 1-Acyl-sn-glycerol-3-phosphate acyltransferase epsilon; Phosphatidylglycerophosphatase and protein-tyrosine phosphatase 1; Cardiolipin synthase

## Genes in the diagram
GPAM, AGPAT4, PTPMT1, CRLS1

## Metabolites
Anteisotridecanoyl-CoA; CDP-DG(a-13:0/i-13:0); CDP-DG(i-17:0/i-22:0); Coenzyme A; Cytidine monophosphate; Cytidine triphosphate; Dihydroxyacetone phosphate; Glycerol 3-phosphate; Hydrogen Ion; Isotridecanoyl-CoA; LysoPA(a-13:0/0:0); NAD; NADH; PA(a-13:0/i-13:0); PG(16:0/16:0); PGP(a-13:0/i-13:0); Phosphate; Pyrophosphate; Water

## Summary
Cardiolipin (CL) is an important component of the inner mitochondrial membrane where it constitutes about 20% of the total lipid composition. It is essential for the optimal function of numerous enzymes that are involved in mitochondrial energy metabolism (Wikipedia). Cardiolipin biosynthesis occurs mainly in the mitochondria, but there also exists an alternative synthesis route for CDP-diacylglycerol that takes place in the endoplasmic reticulum. This second route may supplement this pathway. All membrane-localized enzymes are coloured dark green in the image. First, dihydroxyacetone phosphate (or glycerone phosphate) from glycolysis is used by the cytosolic enzyme glycerol-3-phosphate dehydrogenase [NAD(+)] to synthesize sn-glycerol 3-phosphate. Second, the mitochondrial outer membrane enzyme glycerol-3-phosphate acyltransferase esterifies an acyl-group to the sn-1 position of sn-glycerol 3-phosphate to form 1-acyl-sn-glycerol 3-phosphate (lysophosphatidic acid or LPA). Third, the enzyme 1-acyl-sn-glycerol-3-phosphate acyltransferase converts LPA into phosphatidic acid (PA or 1,2-diacyl-sn-glycerol 3-phosphate) by esterifying an acyl-group to the sn-2 position of the glycerol backbone. PA is then transferred to the inner mitochondrial membrane to continue cardiolipin synthesis. Fourth, magnesium-dependent phosphatidate cytidylyltransferase catalyzes the conversion of PA into CDP-diacylglycerol. Fifth, CDP-diacylglycerol--glycerol-3-phosphate 3-phosphatidyltransferase synthesizes phosphatidylglycerophosphate (PGP). Sixth, phosphatidylglycerophosphatase and protein-tyrosine phosphatase dephosphorylates PGP to form phosphatidylglycerol (PG). Last, cardiolipin synthase catalyzes the synthesis of cardiolipin by transferring a phosphatidyl group from a second CDP-diacylglycerol to PG. It requires a divalent metal cation cofactor.

## References
PMID 16305752, PMID 16276094, PMID 19393038